Methionine and cysteine metabolism in Streptococcus mutans N34
Subsystem of AGORA2 Streptococcus mutans N34, a genome-scale metabolic model of Streptococcus mutans N34, version 2.01. It holds 25 reactions and 33 genes.

reaction | equation | compartment | EC | gene rule | PMID
O-Acetyl-L-homoserine acetate-lyase | O-Acetyl-L-homoserine + Reduced thioredoxin + thiosulfate(2-) <-> Acetate + H+ + L-homocysteine + Sulfite + Oxidized thioredoxin | cytosol | 2.5.1.49 | SMU66_RS07080 or WP_002270219.1 | -
cysteine synthase (Thiosulfate) | O-Acetyl-L-serine + Reduced thioredoxin + thiosulfate(2-) <-> Acetate + L-cysteine + H+ + Sulfite + Oxidized thioredoxin | cytosol | 2.5.1.47 | SMU66_RS07730 | -
Cysteine Desulfhydrase | L-cysteine + H2O -> Hydrogen sulfide + Ammonium + Pyruvate | cytosol | 4.4.1.1 | SMU66_RS08075 or WP_032525475.1 | -
O-acetylhomoserine (thiol)-lyase | O-Acetyl-L-homoserine + Hydrogen sulfide -> Acetate + H+ + L-homocysteine | cytosol | 2.5.1.49 | 857131.3.463.peg | -
Adenosylhomocysteinase | S-Adenosyl-L-homocysteine + H2O <-> Adenosine + L-homocysteine | cytosol | 3.3.1.1 | I6L88_RS00675 | -
Cystathionine Beta-Synthase | L-homocysteine + L-serine -> L-cystathionine + H2O | cytosol | 4.2.1.22 | 857131.3.327_5.peg | -
cystathionine b-lyase | L-cystathionine + H2O -> L-homocysteine + Ammonium + Pyruvate | cytosol | 4.4.1.8 | 857131.3.257_18.peg | -
homocysteine S-methyltransferase | S-Adenosyl-L-methionine + L-homocysteine -> S-Adenosyl-L-homocysteine + H+ + L-methionine | cytosol | 2.1.1.10 | 857131.3.134.peg | -
Methyltransferase | 5 Methyltetrahydropteroyltri L glutamate + S-Adenosyl-L-homocysteine + H+ <-> S-Adenosyl-L-methionine + Tetrahydropteroyltri L glutamate | cytosol | 2.1.1.- | WP_002267760.1 or SMU66_RS02465 or metE or SMU66_RS08020 | -
S-adenosyl-L-methionine:S-adenosyl-L-methionine 3-amino-3-carboxypropyltransferase | 3 S-Adenosyl-L-methionine <-> 3 5-Methylthioadenosine + 4 H+ + Nicotianamine | cytosol | - | SMU66_RS07730 | -
S-adenosylhomocysteine nucleosidase reversible | S-Adenosyl-L-homocysteine + H2O <-> Adenine + S-Ribosyl-L-homocysteine | cytosol | 3.2.2.9 | SMU66_RS06175 and SMU66_RS06175 | -
S-ribosylhomocysteine cleavage enzyme | S-Ribosyl-L-homocysteine -> 4,5-dihydroxy-2,3-pentanedione + L-homocysteine | cytosol | 4.4.1.21 | SMU66_RS07825 or SMU66_RS02110 | -
Homocysteine Methyltransferase | L-homocysteine + S-Methyl-L-methionine -> H+ + 2 L-methionine | cytosol | 2.1.1.10 | WP_002284267.1 or SMU66_RS08690 | -
Methionine Adenosyltransferase | ATP + H2O + L-methionine -> S-Adenosyl-L-methionine + phosphate + Diphosphate | cytosol | 2.5.1.6 | SMU66_RS03695 | -
L-methionine-S-oxide reductase, reversible | L-Methionine Sulfoxide + Reduced thioredoxin <-> H2O + L-methionine + Oxidized thioredoxin | cytosol | 1.8.4.13, 1.8.4.14 | SMU66_RS04140 | -
5 methyltetrahydropteroyltriglutamate homocysteine S methyltransferase | 5 Methyltetrahydropteroyltri L glutamate + L-homocysteine -> L-methionine + Tetrahydropteroyltri L glutamate | cytosol | 2.1.1.14 | 857131.3.1412_18.peg or 857131.3.268_18.peg | -
3-sulfolactate bisulfite-lyase | 3-Sulfolactate <-> H+ + Pyruvate + Sulfite | cytosol | - | WP_002284654.1 or SMU66_RS04215 | -
O-succinylhomoserine lyase reversible | L-cysteine + O-Succinyl-L-homoserine <-> L-cystathionine + H+ + Succinate | cytosol | 4.2.99.9 | WP_002284769.1 or SMU66_RS02810 | -
cysteine synthase | O-Acetyl-L-serine + Hydrogen sulfide -> Acetate + L-cysteine + H+ | cytosol | 2.5.1.47 | 857131.3.327_5.peg | -
O-Acetyl-L-homoserine succinate-lyase (adding cysteine) | O-Acetyl-L-homoserine + L-cysteine -> Acetate + L-cystathionine + H+ | cytosol | 2.5.1.48 | 857131.3.1343.peg | -
O-succinylhomoserine lyase (H2S), irreversible | Hydrogen sulfide + O-Succinyl-L-homoserine -> H+ + L-homocysteine + Succinate | cytosol | 4.2.99.9 | SMU66_RS07080 | -
homoserine O-succinyltransferase | L-homoserine + Succinyl-CoA -> CoA + O-Succinyl-L-homoserine | cytosol | 2.3.1.46 | 857131.3.247.peg | -
O-succinylhomoserine lyase (elimination) | H2O + O-Succinyl-L-homoserine -> 2-Oxobutanoate + H+ + Ammonium + Succinate | cytosol | - | WP_002284769.1 or SMU66_RS02810 | -
3-Mercaptolactate:NAD+ Oxidoreductase | 3-Mercaptolactate + NAD+ <-> H+ + 3-mercaptopyruvate + NADH | cytosol | 1.1.1.27 | SMU66_RS07345 or I6L88_RS03870 | -
Serine acetyltransferase (EC 2.3.1.30) | Acetyl-CoA + L-serine -> O-Acetyl-L-serine + CoA | cytosol | 2.3.1.30 | 857131.3.1226_1.peg or 857131.3.698_3.peg | -

Genes: WP_002267760.1, SMU66_RS02465, metE, SMU66_RS08020, I6L88_RS00675, SMU66_RS06175, 857131.3.463.peg, SMU66_RS07080, WP_002270219.1, SMU66_RS07730, SMU66_RS08075, WP_032525475.1, 857131.3.327_5.peg, 857131.3.257_18.peg, 857131.3.134.peg, WP_002284267.1, SMU66_RS08690, 857131.3.247.peg, SMU66_RS07345, I6L88_RS03870, SMU66_RS03695, 857131.3.1343.peg, SMU66_RS04140, 857131.3.1412_18.peg, 857131.3.268_18.peg, SMU66_RS07825, SMU66_RS02110, 857131.3.1226_1.peg, 857131.3.698_3.peg, WP_002284769.1, SMU66_RS02810, WP_002284654.1, SMU66_RS04215